NT5046 (franciscozorrilla/melanie_screen_GEMs): Citric Acid Cycle
Organism: an organism or community that the file does not name
9 reactions and 11 genes.
The model file names no subsystems; reactions are grouped by the subsystem or pathway that their identifiers have in BiGG, VMH, KEGG or MetaCyc, so a group may be only a fragment of its pathway.

1. Fumarase, EC 4.2.1.2
   Fumarate + H2O ⇌ L-Malate  (cytosol)
   Genes: NZ_CP027002_1_2302 and NZ_CP027002_1_2303

2. Malate dehydrogenase, EC 1.1.1.37
   L-Malate + NAD+ ⇌ H+ + NADH + Oxaloacetate  (cytosol)
   Genes: NZ_CP027002_1_3284 or NZ_CP027002_1_747

3. Citrate synthase, EC 2.3.3.3
   Acetyl-CoA + H2O + Oxaloacetate → Citrate + CoA + H+  (cytosol)
   Genes: NZ_CP027002_1_2192 or NZ_CP027002_1_275

4. Aconitase, EC 4.2.1.3
   Citrate ⇌ Isocitrate  (cytosol)
   Genes: NZ_CP027002_1_2198

5. Aconitase (half-reaction B, Isocitrate hydro-lyase), EC 4.2.1.3
   Cis-Aconitate + H2O ⇌ Isocitrate  (cytosol)
   Genes: NZ_CP027002_1_2198

6. Isocitrate dehydrogenase (NADP), EC 1.1.1.42
   Isocitrate + NADP+ ⇌ 2-Oxoglutarate + CO2 + NADPH  (cytosol)
   Genes: NZ_CP027002_1_277

7. Aconitase (half-reaction A, Citrate hydro-lyase), EC 4.2.1.3
   Citrate ⇌ Cis-Aconitate + H2O  (cytosol)
   Genes: NZ_CP027002_1_2198

8. Succinate dehydrogenase, EC 1.3.5.1
   FADH2 + Fumarate → FAD + Succinate  (cytosol)
   Genes: NZ_CP027002_1_1546 or (NZ_CP027002_1_2257 and NZ_CP027002_1_2258)

9. Succinyl-CoA synthetase (ADP-forming), EC 6.2.1.5
   ATP + CoA + Succinate ⇌ ADP + Phosphate + Succinyl-CoA  (cytosol)